One subsystem of cl2-2b_transposed_filled_constrained (YahyaFarooqi/AntiGEM), a genome-scale metabolic model of Bacillus subtilis subsp. subtilis str. 168: 3 reactions and 10 genes.
The model file names no subsystems; reactions are grouped by the subsystem or pathway that their identifiers have in BiGG, VMH, KEGG or MetaCyc, so a group may be only a fragment of its pathway.

1. Cytochrome c reductase  menaquinol 7 3 protons
   2 Ferricytochrome c C42H50FeN8O6S2 [cytosol] + H+ [cytosol] + Menaquinol 7 [cytosol] => 2 Ferrocytochrome c C42H50FeN8O6S2 [cytosol] + 3 H+ [extracellular space] + Menaquinone 7 [cytosol]
   Genes: qcrA and qcrB and qcrC
   MetaNetX MNXR138193

2. Cytochrome c oxidase  He   2, EC 1.9.3.1
   2 Ferrocytochrome c C42H50FeN8O6S2 [cytosol] + 6 H+ [cytosol] + 0.5 O2 [cytosol] => 2 Ferricytochrome c C42H50FeN8O6S2 [cytosol] + H2O [cytosol] + 4 H+ [extracellular space]
   Genes: ctaC and ctaD and ctaE and ctaF
   MetaNetX MNXR138190

3. NADH dehydrogenase  Menaquinone 7  no proton
   H+ + Menaquinone 7 + NADH => Menaquinol 7 + NAD+  (cytosol)
   Genes: yutJ or ndh or yumB
   Rhea 35562, 35559; MetaNetX MNXR101871

Genes: qcrA, qcrB, qcrC, ctaC, ctaD, ctaE, ctaF, yutJ, ndh, yumB

Subsystem: Membrane bioenergetics